One subsystem of AGORA2 Enterococcus faecium UAA431, a genome-scale metabolic model of Enterococcus faecium UAA431, version 2.01: 22 reactions and 16 genes.

reaction | equation | compartment | EC | gene rule | PMID
Carbamoyl-Phosphate Synthase (Glutamine-Hydrolysing) | 2 ATP + L-glutamine + Water + Bicarbonate => 2 ADP + Carbamoyl phosphate + L-glutamate + 2 proton + hydrogenphosphate | cytosol | 6.3.5.5 | 1158639.3.666_1.peg or 1158639.3.667_4.peg | -
aspartate carbamoyltransferase | L-aspartate + Carbamoyl phosphate => N-Carbamoyl-L-aspartate + proton + hydrogenphosphate | cytosol | 2.1.3.2 | 1158639.3.669_5.peg | -
Dihydroorotase | (S)-dihydroorotate + Water <=> N-Carbamoyl-L-aspartate + proton | cytosol | 3.5.2.3 | 1158639.3.668_6.peg | -
CTP Synthase (Glutamine) | ATP + L-glutamine + Water + UTP => ADP + CTP + L-glutamate + 2 proton + hydrogenphosphate | cytosol | 6.3.4.2 | 1158639.3.2426_19.peg | -
Fumarate dependent DHORD | (S)-dihydroorotate + Fumarate => Orotate + Succinate | cytosol | 1.3.98.1 | 1158639.3.591_9.peg | -
Orotidine-5-phosphate pyrophosphate phosphoribosyltransferase | Orotate + 5-Phospho-alpha-D-ribose 1-diphosphate => Orotidine 5-phosphate + Diphosphate | cytosol | 2.4.2.10 | 1158639.3.662_13.peg | -
Orotidine-5-Phosphate Decarboxylase | proton + Orotidine 5-phosphate => Carbon dioxide + UMP | cytosol | 4.1.1.23 | 1158639.3.663_14.peg | -
Uridine Kinase (ATP:Uridine) | ATP + Uridine => ADP + proton + UMP | cytosol | 2.7.1.213, 2.7.1.48 | UIY_RS04470 | -
cytidine kinase (dCTP:Cytidine) | Cytidine + dCTP => CMP + dCDP + proton | cytosol | 2.7.1.48 | UIY_RS04470 | -
cytidine kinase (dUTP:Cytidine) | Cytidine + dUTP => CMP + dUDP + proton | cytosol | 2.7.1.48 | UIY_RS04470 | -
cytidine kinase (dATP:Cytidine) | Cytidine + dATP => CMP + dADP + proton | cytosol | 2.7.1.48 | UIY_RS04470 | -
cytidine kinase (dGTP:Cytidine) | Cytidine + dGTP => CMP + dGDP + proton | cytosol | 2.7.1.48 | UIY_RS04470 | -
cytidine kinase (dTTP:Cytidine) | Cytidine + dTTP => CMP + dTDP + proton | cytosol | 2.7.1.48 | UIY_RS04470 | -
uridine kinase (GTP:Uridine) | GTP + Uridine => GDP + proton + UMP | cytosol | 2.7.1.48 | UIY_RS04470 | -
uridine kinase (ITP:Uridine) | ITP(3-) + Uridine => proton + IDP(3-) + UMP | cytosol | 2.7.1.48 | UIY_RS04470 | -
uridine kinase (UTP:Uridine) | Uridine + UTP => proton + UDP + UMP | cytosol | 2.7.1.48 | UIY_RS04470 | -
uridine kinase (dCTP:Uridine) | dCTP + Uridine => dCDP + proton + UMP | cytosol | 2.7.1.48 | UIY_RS04470 | -
uridine kinase (dUTP:Uridine) | dUTP + Uridine => dUDP + proton + UMP | cytosol | 2.7.1.48 | UIY_RS04470 | -
uridine kinase (dATP:Uridine) | dATP + Uridine => dADP + proton + UMP | cytosol | 2.7.1.48 | UIY_RS04470 | -
uridine kinase (dGTP:Uridine) | dGTP + Uridine => dGDP + proton + UMP | cytosol | 2.7.1.48 | UIY_RS04470 | -
uridine kinase (dTTP:Uridine) | dTTP + Uridine => dTDP + proton + UMP | cytosol | 2.7.1.48 | UIY_RS04470 | -
yUMP synthetase | alpha-D-Ribose 5-phosphate + uracil <=> Water + Pseudouridine 5-phosphate | cytosol | 4.2.1.70 | (UIY_RS14815 and (UIY_RS04060 or UIY_RS05010)) or ((UIY_RS04460 or UIY_RS07480) and unknown gene and UIY_RS09615 and UIY_RS08380 and unknown genes | -

Genes: 1158639.3.669_5.peg, 1158639.3.666_1.peg, 1158639.3.667_4.peg, 1158639.3.2426_19.peg, 1158639.3.591_9.peg, 1158639.3.668_6.peg, 1158639.3.663_14.peg, 1158639.3.662_13.peg, UIY_RS04470, UIY_RS14815, UIY_RS04060, UIY_RS05010, UIY_RS04460, UIY_RS07480, UIY_RS09615, UIY_RS08380

Subsystem: Pyrimidine synthesis